One subsystem of Plasmodium cynomolgi strain B_GCF_000321355.1.faa (wupeng1998/PEAR), a genome-scale metabolic model of Plasmodium cynomolgi strain B: 13 reactions and 2 genes.
The model file names no subsystems; reactions are grouped by the subsystem or pathway that their identifiers have in BiGG, VMH, KEGG or MetaCyc, so a group may be only a fragment of its pathway.

1. L-2-amino-3-oxobutanoate decarboxylation (spontaneous), EC 1.1.1.381
   L-2-Amino-3-oxobutanoate + H+ => Aminoacetone + CO2  (cytosol)
   Genes: none (spontaneous)
   Rhea 25653, 25654; KEGG R03758; MetaNetX MNXR95851

2. Aspartate-semialdehyde dehydrogenase, EC 1.2.1.11
   L-Aspartate 4-semialdehyde + NADP+ + Phosphate <=> 4-Phospho-L-aspartate + H+ + NADPH  (cytosol)
   Rhea 24284, 24285; KEGG R02291; MetaNetX MNXR96039

3. Aspartate kinase, EC 2.7.2.4
   L-Aspartate + ATP <=> 4-Phospho-L-aspartate + ADP  (cytosol)
   Rhea 23776, 23777; KEGG R00480; MetaNetX MNXR96085

4. Dihydrodipicolinate synthase
   L-Aspartate 4-semialdehyde + Pyruvate => 2,3-Dihydrodipicolinate + 2 H2O + H+  (cytosol)
   Rhea 14845, 14846; MetaNetX MNXR125801

5. Dihydrodipicolinate reductase (NADPH), EC 1.3.1.26
   2,3-Dihydrodipicolinate + H+ + NADPH => NADP+ + 2,3,4,5-Tetrahydrodipicolinate  (cytosol)
   MetaNetX MNXR134418

6. Tetrahydrodipicolinate succinylase, EC 2.3.1.117
   H2O + Succinyl-CoA + 2,3,4,5-Tetrahydrodipicolinate => CoA + N-Succinyl-2-L-amino-6-oxoheptanedioate  (cytosol)
   Rhea 17325, 17326; KEGG R04365; MetaNetX MNXR104806

7. Succinyldiaminopimelate transaminase, EC 2.6.1.17
   2-Oxoglutarate + N-Succinyl-LL-2,6-diaminoheptanedioate <=> L-Glutamate + N-Succinyl-2-L-amino-6-oxoheptanedioate  (cytosol)
   Rhea 11960, 11961; KEGG R04475; MetaNetX MNXR104301

8. Homoserine kinase, EC 2.7.1.39
   ATP + L-Homoserine => ADP + H+ + O-Phospho-L-homoserine  (cytosol)
   Rhea 13985, 13986; KEGG R01771; MetaNetX MNXR100737

9. Threonine synthase, EC 4.2.3.1
   H2O + O-Phospho-L-homoserine => Phosphate + L-Threonine  (cytosol)
   Rhea 10840, 10841; KEGG R01466; MetaNetX MNXR104846

10. Succinyl-diaminopimelate desuccinylase, EC 3.5.1.18
   H2O + N-Succinyl-LL-2,6-diaminoheptanedioate => LL-2,6-Diaminoheptanedioate + Succinate  (cytosol)
   Rhea 22608, 22609; KEGG R02734; MetaNetX MNXR104300

11. Diaminopimelate epimerase, EC 5.1.1.7
   LL-2,6-Diaminoheptanedioate <=> Meso-2,6-Diaminoheptanedioate  (cytosol)
   Rhea 15393, 15394; KEGG R02735; MetaNetX MNXR97143

12. Diaminopimelate decarboxylase, EC 4.1.1.20
   Meso-2,6-Diaminoheptanedioate + H+ => CO2 + L-Lysine  (cytosol)
   Rhea 15101, 15102; KEGG R00451; MetaNetX MNXR97141

13. Lysine decarboxylase, EC 4.1.1.18
   H+ + L-Lysine => 1,5-Diaminopentane + CO2  (cytosol)
   Genes: XP_004220853.1 or XP_004221197.1
   Rhea 22352, 22353; KEGG R00462; MetaNetX MNXR101256

Genes: XP_004220853.1, XP_004221197.1

Subsystem: Threonine and Lysine Metabolism